Valine, leucine and isoleucine degradation in Ralstonia solanacearum (strain Po82)
Subsystem of Path2Models BMID000000142090, a genome-scale metabolic model of Ralstonia solanacearum (strain Po82). It holds 24 reactions and 32 genes.
The model assigns no subsystems; reactions are grouped by the KEGG pathway of their KEGG reaction, so a group may be only a fragment of its pathway. Arrows are two-way because the pipeline did not curate directions.

- acetoacetate + succinyl-CoA(5-) ⇌ acetoacetyl-CoA(4-) + succinate(2-) in the intracellular. succinyl-CoA:acetoacetate CoA-transferase (EC 2.8.3.5), encoded by RSPO_c01644 or RSPO_c01645.
- CoA + acetoacetyl-CoA(4-) ⇌ 2 acetyl-CoA(4-) in the intracellular. Acetyl-CoA:acetyl-CoA C-acetyltransferase (EC 2.3.1.16, 2.3.1.9), encoded by RSPO_c01713 or RSPO_c01719 or RSPO_c01797 or RSPO_c03130.
- acetoacetate + acetyl-CoA(4-) ⇌ (3S)-3-hydroxy-3-methylglutaryl-CoA(5-) in the intracellular. (S)-3-hydroxy-3-methylglutaryl-CoA acetoacetate-lyase (acetyl-CoA-forming) (EC 4.1.3.4), encoded by RSPO_c03147.
- H2O + 3-methylglutaconyl-CoA ⇌ (3S)-3-hydroxy-3-methylglutaryl-CoA(5-) in the intracellular. (S)-3-Hydroxy-3-methylglutaryl-CoA hydro-lyase (trans-3-methylglutaconyl-CoA-forming) (EC 4.2.1.18), encoded by RSPO_c03139.
- H(+) + ADP + phosphate + 3-methylglutaconyl-CoA ⇌ ATP + 3-methylbut-2-enoyl-CoA + bicarbonate in the intracellular. 3-Methylcrotonoyl-CoA:carbon-dioxide ligase (ADP-forming) (EC 6.4.1.4), encoded by RSPO_c03137 or RSPO_c03141.
- H2O + 3-methylbut-2-enoyl-CoA ⇌ 3-hydroxyisovaleryl-CoA in the intracellular. 3-Hydroxyisopentyl-CoA hydro-lyase (EC 4.2.1.17), encoded by RSPO_c00636 or RSPO_c03100.
- H(+) + isovaleryl-CoA + FAD ⇌ H(+) + FADH2 + 3-methylbut-2-enoyl-CoA in the intracellular. 3-methylbutanoyl-CoA:(acceptor) 2,3-oxidoreductase (EC 1.3.8.4, 1.3.8.7, 1.3.99.10, 1.3.99.3), encoded by RSPO_c03127.
- H2O + 2-methylbut-2-enoyl-CoA ⇌ (2S,3S)-3-hydroxy-2-methylbutanoyl-CoA(4-) in the intracellular. (2S,3S)-3-Hydroxy-2-methylbutanoyl-CoA hydro-liase (EC 4.2.1.17), encoded by RSPO_c00636 or RSPO_c03100.
- succinyl-CoA(5-) ⇌ (R)-methylmalonyl-CoA(5-) in the intracellular. (R)-Methylmalonyl-CoA CoA-carbonylmutase (EC 5.4.99.2), encoded by RSPO_c03163.
- H2O + methacrylyl-CoA ⇌ (S)-3-hydroxyisobutyryl-CoA in the intracellular. (S)-3-Hydroxyisobutyryl-CoA hydro-lyase (EC 4.2.1.17), encoded by RSPO_c00636 or RSPO_c03100.
- H2O + L-isoleucine zwitterion + dioxygen ⇌ NH4(+) + hydrogen peroxide + (S)-3-methyl-2-oxovalerate in the intracellular. L-Isoleucine:oxygen oxidoreductase (deaminating) (EC 1.4.3.2), encoded by RSPO_c02796 or RSPO_m00526.
- 2-oxoglutarate + L-isoleucine zwitterion ⇌ (S)-3-methyl-2-oxovalerate + L-glutamate in the intracellular. L-Isoleucine:2-oxoglutarate aminotransferase (EC 2.6.1.42, 2.6.1.67), encoded by RSPO_c02796 or RSPO_m00526.
- 2 H(+) + (S)-3-methyl-2-oxovalerate + Thiamine diphosphate ⇌ CO(2) + 2-Methyl-1-hydroxybutyl-TPP in the intracellular. R07603 (EC 1.2.4.4), encoded by RSPO_c01679 or RSPO_c02090.
- H(+) + [Dihydrolipoyllysine-residue (2-methylpropanoyl)transferase] S-(2-methylbutanoyl)dihydrolipoyllysine + Thiamine diphosphate ⇌ 2-Methyl-1-hydroxybutyl-TPP + Enzyme N6-(lipoyl)lysine in the intracellular. R07604 (EC 1.2.4.4), encoded by RSPO_c01679 or RSPO_c02090.
- H(+) + NADH(2-) + Enzyme N6-(lipoyl)lysine ⇌ dihydrolipoylprotein + NAD(+) in the intracellular. enzyme N6-(dihydrolipoyl)lysine:NAD+ oxidoreductase (EC 1.8.1.4), encoded by RSPO_c01679 or RSPO_c02090 or RSPO_c02091 or RSPO_c02093 or RSPO_c01676 or RSPO_c01677 or RSPO_c01832 or RSPO_c01833 or RSPO_c01834.
- dihydrolipoylprotein + 2-methylbutanoyl-CoA ⇌ CoA + [Dihydrolipoyllysine-residue (2-methylpropanoyl)transferase] S-(2-methylbutanoyl)dihydrolipoyllysine in the intracellular. (S)-2-methylbutanoyl-CoA:enzyme N6-(dihydrolipoyl)lysine S-(2-methylbutanoyl)transferase (EC 2.3.1.168), encoded by RSPO_c01679 or RSPO_c02090.
- H2O + NAD(+) + (S)-methylmalonate semialdehyde ⇌ 2 H(+) + NADH(2-) + methylmalonate(2-) in the intracellular. (S)-Methylmalonate semialdehyde:NAD+ oxidoreductase (EC 1.2.1.3), encoded by RSPO_c01105 or RSPO_m01574.
- CoA + NAD(+) + (S)-methylmalonate semialdehyde ⇌ NADH(2-) + CO(2) + propionyl-CoA(4-) in the intracellular. (S)-Methylmalonate semialdehyde:NAD+ oxidoreductase (CoA-propanoylating) (EC 1.2.1.27), encoded by RSPO_m00992 or RSPO_m01362.
- 3-hydroxy-2-isobutyrate + NAD(+) ⇌ H(+) + NADH(2-) + (S)-methylmalonate semialdehyde in the intracellular. 3-Hydroxy-2-methylpropanoate:NAD+ oxidoreductase (EC 1.1.1.31, 1.1.1.35), encoded by RSPO_m00991.
- L-alanine zwitterion + (S)-methylmalonate semialdehyde ⇌ (S)-3-aminoisobutyric acid zwitterion + pyruvate in the intracellular. L-Alanine:3-oxopropanoate aminotransferase (EC 2.6.1.18), encoded by RSPO_m01363.
- H(+) + NADH(2-) + NH4(+) + 4-methyl-2-oxopentanoate ⇌ L-leucine zwitterion + H2O + NAD(+) in the intracellular. L-leucine:NAD+ oxidoreductase (deaminating) (EC 1.4.1.9), encoded by RSPO_c02796 or RSPO_m00526.
- 4-methyl-2-oxopentanoate + L-glutamate ⇌ L-leucine zwitterion + 2-oxoglutarate in the intracellular. L-Leucine:2-oxoglutarate aminotransferase (EC 2.6.1.42, 2.6.1.6, 2.6.1.67), encoded by RSPO_c02796 or RSPO_m00526.
- 3-methyl-2-oxobutanoate + L-glutamate ⇌ L-valine zwitterion + 2-oxoglutarate in the intracellular. L-Valine:2-oxoglutarate aminotransferase (EC 2.6.1.42, 2.6.1.6), encoded by RSPO_c02796 or RSPO_m00526 or RSPO_c02030.
- H(+) + NADH(2-) + NH4(+) + 3-methyl-2-oxobutanoate ⇌ L-valine zwitterion + H2O + NAD(+) in the intracellular. L-Valine:NAD+ oxidoreductase(deaminating) (EC 1.4.1.23, 1.4.1.9), encoded by RSPO_c02030 or RSPO_c02796 or RSPO_m00526.

Genes: RSPO_c01679, RSPO_c02090, RSPO_c02091, RSPO_c02093, RSPO_c01676, RSPO_c01677, RSPO_c01832, RSPO_c01833, RSPO_c01834, RSPO_c01713, RSPO_c01719, RSPO_c01797, RSPO_c03130, RSPO_c03147, RSPO_c01644, RSPO_c01645, RSPO_c03139, RSPO_c03137, RSPO_c03141, RSPO_c00636, RSPO_c03100, RSPO_c03127, RSPO_c02796, RSPO_m00526, RSPO_c02030, RSPO_c03163, RSPO_c01105, RSPO_m01574, RSPO_m00992, RSPO_m01362, RSPO_m00991, RSPO_m01363